Two-component system - Klebsiella pneumoniae subsp. pneumoniae HS11286
KEGG pathway kpm02020
Organism: Klebsiella pneumoniae subsp. pneumoniae HS11286 (Prokaryotes > Bacteria > Enterobacteria > Klebsiella)
Genes are placed on KEGG's reference pathway by orthology. The organism may not use every step.
Class: Environmental Information Processing > Signal transduction

Interactions and regulation (reference wiring, genes placed by orthology)
  Orthophosphate is linked to KPHS_10790 [phoR] (relation type not given).
  KPHS_10790 [phoR] activates KPHS_10780 [phoB] by phosphorylation.
  KPHS_10780 [phoB] induces expression of KPHS_10650 [ALP].
  Nitrate/Nitrite is linked to KPHS_32120 [narX] (relation type not given).
  KPHS_32120 [narX] activates KPHS_32130 [narL] by phosphorylation.
  KPHS_32130 [narL] represses expression of KPHS_04000 [frdA], KPHS_03990 [frdB], KPHS_03980 [frdC] and KPHS_03970 [frdD].
  KPHS_32130 [narL] induces expression of KPHS_28500 [narG]/KPHS_32090 [narG], KPHS_28520 [narH]/KPHS_32080 [narH], KPHS_28530 [narJ]/KPHS_32070 [narJ], KPHS_28540 [narI]/KPHS_32060 [narI], KPHS_28360 [fdnG]/KPHS_28370 [fdnG], KPHS_28350 [fdnH] and KPHS_28340 [fdnI].
  Magnesium cation is linked to KPHS_20120 [phoQ] (relation type not given).
  KPHS_20120 [phoQ] activates KPHS_20130 [phoP] by phosphorylation.
  KPHS_20130 [phoP] induces expression of KPHS_21000 [phoN].
  Polymyxin B is linked to KPHS_20120 [phoQ] (relation type not given).
  Potassium cation is linked to KPHS_49260 [envZ] (relation type not given).
  KPHS_49260 [envZ] activates KPHS_49270 [ompR] by phosphorylation.
  KPHS_49270 [ompR] induces expression of KPHS_37010 [ompC] and KPHS_18370 [ompF].
  D-Glucose 6-phosphate is linked to KPHS_14660 [uhpC]/KPHS_52410 [uhpC] (relation type not given).
  KPHS_14660 [uhpC]/KPHS_52410 [uhpC] activates KPHS_52420 [uhpB].
  KPHS_52420 [uhpB] activates KPHS_52430 [uhpA] by phosphorylation.
  KPHS_52430 [uhpA] induces expression of KPHS_52400 [uhpT].
  KPHS_24230 [rstB] activates KPHS_24250 [rstA] by phosphorylation.
  KPHS_00710 [cpxA] activates KPHS_00720 [cpxR] by phosphorylation.
  KPHS_00720 [cpxR] induces expression of KPHS_09100 [degP] and KPHS_46570 [mzrA].
  KPHS_46570 [mzrA] activates KPHS_49260 [envZ].
  KPHS_07070 [creC] activates KPHS_07060 [creB] by phosphorylation.
  D-Glucose is linked to the complex of KPHS_37050 [rcsC] + KPHS_09430 [rcsF] (relation type not given).
  The complex of KPHS_37050 [rcsC] + KPHS_09430 [rcsF] activates KPHS_37030 [rcsD] by phosphorylation.
  KPHS_37030 [rcsD] activates the complex of KPHS_34420 [rcsA] + KPHS_37040 [rcsB] by phosphorylation.
  KPHS_34350 [sdiA] activates KPHS_34330 [uvrY].
  KPHS_40990 [csrA] induces expression of KPHS_42050 [barA].
  KPHS_42050 [barA] activates KPHS_34330 [uvrY] by phosphorylation.
  Fe3+ is linked to KPHS_16330 [basS] (relation type not given).
  KPHS_16330 [basS] activates KPHS_16340 [basR] by phosphorylation.
  KPHS_16340 [basR] induces expression of KPHS_50020 [arnB].
  Copper is linked to KPHS_05870 [cusS] (relation type not given).
  KPHS_05870 [cusS] activates KPHS_05860 [cusR] by phosphorylation.
  KPHS_05860 [cusR] induces expression of KPHS_05840 [cusC], KPHS_05830 [cusF], KPHS_05820 [cusB] and KPHS_05810 [cusA].
  KPHS_35900 [baeS] activates KPHS_35910 [baeR] by phosphorylation.
  KPHS_35910 [baeR] induces expression of KPHS_35890 [mdtD] and KPHS_38740 [acrD].
  KPHS_35910 [baeR] represses expression of KPHS_35860 [mdtA], KPHS_35870 [mdtB] and KPHS_35880 [mdtC].
  KPHS_46110 [evgS] activates KPHS_46100 [evgA] by phosphorylation.
  L-Noradrenaline/L-Adrenaline activates KPHS_45680 [qseC].
  KPHS_45680 [qseC] activates KPHS_45670 [qseB] by phosphorylation.
  KPHS_45670 [qseB] induces expression of KPHS_p301460 [flhC].
  Potassium cation activates KPHS_15470 [kdpD].
  KPHS_15470 [kdpD] activates KPHS_15460 [kdpE] by phosphorylation.
  KPHS_15460 [kdpE] induces expression of KPHS_15500 [kdpA], KPHS_15490 [kdpB] and KPHS_15480 [kdpC].
  Ubiquinone/Menaquinone/2-Demethylmenaquinone inhibits KPHS_47580 [arcB].
  KPHS_47580 [arcB] activates KPHS_07090 [arcA] by phosphorylation.
  KPHS_09140 [glnD] activates KPHS_39490 [glnB].
  KPHS_39490 [glnB] activates KPHS_00260 [glnL].
  KPHS_00260 [glnL] activates KPHS_00250 [glnG] by phosphorylation.
  KPHS_00250 [glnG] induces expression of KPHS_00270 [glnA].
  Zinc cation/Lead is linked to KPHS_02230 [zraS] (relation type not given).
  KPHS_02230 [zraS] activates KPHS_02240 [zraR] by phosphorylation.
  KPHS_02240 [zraR] induces expression of KPHS_02210 [zraP].
  Nitrogen is linked to KPHS_00260 [glnL] (relation type not given).
  KPHS_26640 [pgtC] activates KPHS_26630 [pgtB].
  KPHS_26630 [pgtB] activates KPHS_26620 [pgtA] by phosphorylation.
  KPHS_26620 [pgtA] induces expression of KPHS_26650 [pgtP]/KPHS_26680 [pgtP].
  L-Noradrenaline/L-Adrenaline is linked to KPHS_45680 [qseC] (relation type not given).
  KPHS_45680 [qseC] indirectly activates KPHS_39520 [glrK].
  KPHS_39520 [glrK] activates the complex of KPHS_39500 [glrR] + KPHS_47510 [rpoN] by phosphorylation.
  Citrate is linked to KPHS_07390 [dpiB]/KPHS_07660 [dpiB] (relation type not given).
  KPHS_07390 [dpiB]/KPHS_07660 [dpiB] activates KPHS_07380 [dpiA]/KPHS_07650 [dpiA] by phosphorylation.
  KPHS_07380 [dpiA]/KPHS_07650 [dpiA] induces expression of KPHS_07440 [citC], KPHS_07450 [citD], KPHS_07460 [citE], KPHS_07470 [citF], KPHS_07690 [citX] and KPHS_07480 [citG].
  Fumarate is linked to KPHS_24600 [dcuS] (relation type not given).
  KPHS_24600 [dcuS] activates KPHS_24590 [dcuR] by phosphorylation.
  KPHS_24590 [dcuR] induces expression of KPHS_02030 [dcuB].
  Pyruvate activates KPHS_36260 [btsS].
  KPHS_36260 [btsS] activates KPHS_36250 [btsR] by phosphorylation.
  KPHS_36250 [btsR] induces expression of KPHS_06220 [btsT].
  Pyruvate activates KPHS_38080 [pyrS].
  KPHS_38080 [pyrS] activates KPHS_38090 [pyrR] by phosphorylation.
  KPHS_38090 [pyrR] induces expression of KPHS_26970 [oxlT]/KPHS_50630 [oxlT].

Genes
  KPHS_10790: positive and negative sensor protein for pho regulon [K07636; EC 2.7.13.3]
  KPHS_10780: transcriptional regulator PhoB [K07657]
  KPHS_10650: alkaline phosphatase [K01077; EC 3.1.3.1]
  KPHS_53000: phosphate transporter subunit [K02040]
  KPHS_20120: sensor protein PhoQ [K07637; EC 2.7.13.3]
  KPHS_20130: response regulator in two-component regulatory system with PhoQ [K07660]
  KPHS_21000: putative phosphoesterase, PA-phosphatase related protein [K09474; EC 3.1.3.2]
  KPHS_49260: osmolarity sensor protein [K07638; EC 2.7.13.3]
  KPHS_49270: osmolarity response regulator [K07659]
  KPHS_37010: OmpK36 porin [K09475]
  KPHS_18370: outer membrane protein 1A/OmpK35 porin [K09476]
  KPHS_00710: two-component sensor protein [K07640; EC 2.7.13.3]
  KPHS_00720: DNA-binding transcriptional regulator CpxR [K07662]
  KPHS_46570: hypothetical protein [K25864]
  KPHS_24230: sensor protein RstB [K07639; EC 2.7.13.3]
  KPHS_24250: DNA-binding transcriptional regulator RstA [K07661]
  KPHS_09100: serine endoprotease [K04771; EC 3.4.21.107]
  KPHS_07070: catabolite repression sensor kinase [K07641; EC 2.7.13.3]
  KPHS_07060: DNA-binding response regulator CreB [K07663]
  KPHS_35900: two-component regulatory system sensor protein [K07642; EC 2.7.13.3]
  KPHS_35910: two-component regulatory system response regulator [K07664]
  KPHS_35860: multidrug efflux system subunit MdtA [K07799]
  KPHS_35870: multidrug efflux system subunit MdtB [K07788]
  KPHS_35880: multidrug efflux system subunit MdtC [K07789]
  KPHS_35890: multidrug efflux system protein MdtE [K18326]
  KPHS_38740: aminoglycoside/multidrug efflux system [K18324]
  KPHS_16330: sensor protein for basR [K07643; EC 2.7.13.3]
  KPHS_16340: DNA-binding transcriptional regulator BasR [K07771]
  KPHS_50020: putative aminotransferase [K07806; EC 2.6.1.87]
  KPHS_05870: sensor kinase CusS [K07644; EC 2.7.13.3]
  KPHS_05860: transcriptional activator protein Irlr [K07665]
  KPHS_05840: copper/silver efflux system outer membrane protein CusC [K07796]
  KPHS_05830: copper-binding protein [K07810]
  KPHS_05820: RND family efflux transporter MFP subunit [K07798]
  KPHS_05810: hypothetical protein [K07787]
  KPHS_45680: integral membrane sensor signal transduction histidine kinase [K07645; EC 2.7.13.3]
  KPHS_45670: putative 2-component transcriptional regulator [K07666]
  KPHS_p301460: putative regulator protein [K02402]
  KPHS_15470: sensor histidine kinase KdpD [K07646; EC 2.7.13.3]
  KPHS_15460: KDP operon transcriptional regulatory protein KdpE [K07667]
  KPHS_15500: K+-transporting ATPase [K01546]
  KPHS_15490: potassium-transporting ATPase subunit B [K01547; EC 7.2.2.6]
  KPHS_15480: potassium-transporting ATPase subunit C [K01548]
  KPHS_47580: aerobic respiration control sensor protein ArcB [K07648; EC 2.7.13.3]
  KPHS_07090: two-component response regulator [K07773]
  KPHS_52780: chromosomal replication initiator protein DnaA [K02313]
  KPHS_02860: outer membrane ferric enterobactin receptor [K19611]
  KPHS_14370: ferrienterobactin receptor [K19611]
  KPHS_21440: TonB dependent outer membrane siderophore receptor protein [K19611]
  KPHS_07390: signal transduction histidine kinase regulating citrate/malate metabolism [K07700; EC 2.7.13.3]
  KPHS_07660: two-component sensor kinase [K07700; EC 2.7.13.3]
  KPHS_07380: putative transcriptional regulator [K07702]
  KPHS_07650: two-component response regulator [K07702]
  KPHS_07440: putative citrate lyase synthetase [K01910; EC 6.2.1.22]
  KPHS_07450: citrate lyase subunit gamma [K01646]
  KPHS_07460: putative citrate lyase beta chain (acyl lyase subunit) [K01644; EC 4.1.3.34]
  KPHS_07470: Citrate lyase alpha chaincitrate lyase alpha-subunit [K01643; EC 2.8.3.10]
  KPHS_07690: phosphoribosyl-dephospho-CoA transferase [K05964; EC 2.7.7.61]
  KPHS_07480: putative modifier of citrate lyase protein [K05966; EC 2.4.2.52]
  KPHS_24600: sensory histidine kinase DcuS [K07701; EC 2.7.13.3]
  KPHS_24590: two-component system response regulator for C4-dicarboxylate regulation of anaerobic fumurate respiratory system [K07703]
  KPHS_02030: anaerobic C4-dicarboxylate transporter [K07792]
  KPHS_28140: malate dehydrogenase [K00027; EC 1.1.1.38]
  KPHS_36260: sensor histidine kinase [K27882; EC 2.7.13.3]
  KPHS_36250: putative two-component response-regulatory protein YehT [K27883]
  KPHS_06220: carbon starvation protein [K23676]
  KPHS_38080: putative sensor protein [K27884; EC 2.7.13.3]
  KPHS_38090: putative 2-component transcriptional regulator [K27885]
  KPHS_26970: major facilitator superfamily protein [K08177]
  KPHS_50630: MFS superfamily oxalate/formate antiporter [K08177]
  KPHS_32120: two-component nitrate/nitrite sensory histidine protein kinase [K07673; EC 2.7.13.3]
  KPHS_32130: transcriptional regulator NarL [K07684]
  KPHS_28500: cryptic nitrate reductase 2 subunit alpha [K00370; EC 1.7.5.1, 1.7.99.-]
  KPHS_32090: nitrate reductase 1 subunit alpha [K00370; EC 1.7.5.1, 1.7.99.-]
  KPHS_28520: cryptic nitrate reductase 2 subunit beta [K00371; EC 1.7.5.1, 1.7.99.-]
  KPHS_32080: nitrate reductase 1, Fe-S (beta) subunit [K00371; EC 1.7.5.1, 1.7.99.-]
  KPHS_28540: respiratory nitrate reductase 2, gamma subunit [K00374; EC 1.7.5.1, 1.7.99.-]
  KPHS_32060: nitrate reductase 1, cytochrome b(NR), gamma subunit [K00374; EC 1.7.5.1, 1.7.99.-]
  KPHS_28530: cryptic nitrate reductase 2 subunit delta [K00373]
  KPHS_32070: nitrate reductase 1, delta subunit, assembly function [K00373]
  KPHS_28360: formate dehydrogenase-N alpha subunit [K08348; EC 1.17.5.3]
  KPHS_28370: nitrate inducible formate dehydrogenase subunit alpha [K08348; EC 1.17.5.3]
  KPHS_28350: formate dehydrogenase-N, Fe-S beta subunit, nitrate-inducible [K08349]
  KPHS_28340: formate dehydrogenase-N gamma subunit [K08350]
  KPHS_04000: fumarate reductase [K00244; EC 1.3.5.1]
  KPHS_03990: fumarate reductase iron-sulfur subunit [K00245; EC 1.3.5.1]
  KPHS_03980: fumarate reductase, cytochrome b subunit [K00246]
  KPHS_03970: fumarate reductase subunit D [K00247]
  KPHS_14660: hypothetical protein [K07783]
  KPHS_52410: regulatory protein UhpC [K07783]
  KPHS_52420: two-component regulatory system sensor histidine kinase [K07675; EC 2.7.13.3]
  KPHS_52430: DNA-binding transcriptional activator UhpA [K07686]
  KPHS_52400: hexose phosphate transport protein [K07784]
  KPHS_09430: outer membrane lipoprotein [K06080]
  KPHS_37050: hybrid sensory kinase in two-component regulatory system with RcsB and YojN [K07677; EC 2.7.13.3]
  KPHS_37030: phosphotransfer intermediate protein in two-component regulatory system with RcsBC [K07676; EC 2.7.13.3]
  KPHS_34420: positive regulator for ctr capsule biosynthesis, positive transcription factor [K07781]
  KPHS_37040: transcriptional regulator RcsB [K07687]
  KPHS_42050: hybrid sensory histidine kinase BarA [K07678; EC 2.7.13.3]
  KPHS_34330: response regulator [K07689]
  KPHS_34350: LuxR/UhpA-family transcriptional activator for cell division [K07782]
  KPHS_40990: carbon storage regulator [K03563]
  KPHS_46110: putative sensor protein EvgS1 [K07679; EC 2.7.13.3]
  KPHS_46100: DNA-binding transcriptional activator EvgA [K07690]
  KPHS_03120: putative chaperone [K07346]
  KPHS_03880: fimbrial biogenesis periplasmic chaperone [K07346]
  KPHS_26070: putative fimbrial chaperone [K07346]
  KPHS_43570: periplasmic chaperone [K07346]
  KPHS_03130: putative outer membrane usher protein [K07347]
  KPHS_03870: putative fimbrial biogenesis outer membrane usher protein [K07347]
  KPHS_13020: putative outer membrane protein [K07347]
  KPHS_26060: putative fimbrial biogenesis outer membrane usher protein [K07347]
  KPHS_43450: putative fimbrial usher protein [K07347]
  KPHS_43580: outer membrane protein for export and assembly of type 1 fimbriae [K07347]
  KPHS_09140: PII uridylyl-transferase [K00990; EC 2.7.7.59]
  KPHS_39490: nitrogen regulatory protein P-II [K04751]
  KPHS_00260: nitrogen regulation protein NR(II) [K07708; EC 2.7.13.3]
  KPHS_00250: nitrogen regulation protein NR(I) [K07712]
  KPHS_00270: glutamine synthetase [K01915; EC 6.3.1.2]
  KPHS_02230: sensor kinase of Zn/Pb responsive two-component regulatory system [K07709; EC 2.7.13.3]
  KPHS_02240: DNA-binding response regulator in two-component regulatory system with ZraS [K07713]
  KPHS_02210: zinc resistance protein [K07803]
  KPHS_26340: putative acetyl-CoA acetyltransferase [K00626; EC 2.3.1.9]
  KPHS_30330: acetyl-CoA acetyltransferase [K00626; EC 2.3.1.9]
  KPHS_43350: acetyl-CoA acetyltransferase [K00626; EC 2.3.1.9]
  KPHS_26640: phosphoglycerate transporter [K08478]
  KPHS_26630: phosphoglycerate transporter [K08475; EC 2.7.13.3]
  KPHS_26620: phosphoglycerate transport activator [K08476]
  KPHS_26650: phosphoglycerate transporter protein [K11382]
  KPHS_26680: phosphoglycerate transporter [K11382]
  KPHS_50340: C4-dicarboxylate transporter DctA [K11103]
  KPHS_47510: DNA-directed RNA polymerase subunit N [K03092]
  KPHS_39520: sensor histidine kinase [K07711; EC 2.7.13.3]
  KPHS_39500: putative 2-component transcriptional regulator [K07715]
  KPHS_p100380: methyl-accepting chemotaxis protein [K03406]
  KPHS_p301280: hypothetical protein [K03406]
  KPHS_15180: glutamate/aspartate ABC transporter ATP-binding protein [K10004; EC 7.4.2.1]
  KPHS_15190: glutamate/aspartate ABC superfamily ATP binding cassette transporter, permease protein [K10002]
  KPHS_15200: glutamate/aspartate ABC transporter permease [K10003]
  KPHS_15210: glutamate/aspartate periplasmic binding protein [K10001]
  KPHS_48940: cAMP-regulatory protein [K10914]
  KPHS_25660: glutaminase [K01425; EC 3.5.1.2]
  KPHS_15740: cytochrome d terminal oxidase, polypeptide subunit I [K00425; EC 7.1.1.7]
  KPHS_20330: cytochrome oxidase bd-II subunit I [K00425; EC 7.1.1.7]
  KPHS_29050: cytochrome oxidase bd-II subunit I [K00425; EC 7.1.1.7]
  KPHS_15750: cytochrome d terminal oxidase polypeptide subunit II [K00426; EC 7.1.1.7]
  KPHS_20340: cyanide-insensitive oxidase CioB [K00426; EC 7.1.1.7]
  KPHS_29060: cytochrome d terminal oxidase polypeptide subunit II [K00426; EC 7.1.1.7]
  KPHS_15760: riboflavin synthase subunit beta [K00424; EC 7.1.1.7]
  KPHS_45760: outer membrane channel protein [K12340]
  KPHS_35690: polysaccharide export protein [K01991]
  KPHS_35680: putative transmembrane protein Wzc [K16692; EC 2.7.10.3]
  KPHS_01330: UDP-N-acetylglucosamine 2-epimerase [K01791; EC 5.1.3.14]
  KPHS_01340: UDP-N-acetyl-D-mannosaminuronic acid dehydrogenase [K02472; EC 1.1.1.336]
  KPHS_16170: putative pectinesterase [K01051; EC 3.1.1.11]
